Cardiolipin Biosynthesis CL(18:0/20:2(11Z,14Z)/20:5(5Z,8Z,11Z,14Z,17Z)/22:6(4Z,7Z,10Z,13Z,16Z,19Z)) (SMP0651041)

Organism: Rattus norvegicus
Category: Metabolite Pathway / Metabolic

Summary
Cardiolipin (CL) is an important component of the inner mitochondrial membrane where it constitutes about 20% of the total lipid composition. It is essential for the optimal function of numerous enzymes that are involved in mitochondrial energy metabolism (Wikipedia). Cardiolipin biosynthesis occurs mainly in the mitochondria, but there also exists an alternative synthesis route for CDP-diacylglycerol that takes place in the endoplasmic reticulum. This second route may supplement this pathway. All membrane-localized enzymes are coloured dark green in the image. First, dihydroxyacetone phosphate (or glycerone phosphate) from glycolysis is used by the cytosolic enzyme glycerol-3-phosphate dehydrogenase [NAD(+)] to synthesize sn-glycerol 3-phosphate. Second, the mitochondrial outer membrane enzyme glycerol-3-phosphate acyltransferase esterifies an acyl-group to the sn-1 position of sn-glycerol 3-phosphate to form 1-acyl-sn-glycerol 3-phosphate (lysophosphatidic acid or LPA). Third, the enzyme 1-acyl-sn-glycerol-3-phosphate acyltransferase converts LPA into phosphatidic acid (PA or 1,2-diacyl-sn-glycerol 3-phosphate) by esterifying an acyl-group to the sn-2 position of the glycerol backbone. PA is then transferred to the inner mitochondrial membrane to continue cardiolipin synthesis. Fourth, magnesium-dependent phosphatidate cytidylyltransferase catalyzes the conversion of PA into CDP-diacylglycerol. Fifth, CDP-diacylglycerol--glycerol-3-phosphate 3-phosphatidyltransferase synthesizes phosphatidylglycerophosphate (PGP). Sixth, phosphatidylglycerophosphatase and protein-tyrosine phosphatase dephosphorylates PGP to form phosphatidylglycerol (PG). Last, cardiolipin synthase catalyzes the synthesis of cardiolipin by transferring a phosphatidyl group from a second CDP-diacylglycerol to PG. It requires a divalent metal cation cofactor.

References
PMID 15057822, PMID 22673903, PMID 15489334, PMID 15632090